One subsystem of Path2Models BMID000000142309, a genome-scale metabolic model of Helicobacter cinaedi ATCC BAA-847: 4 reactions and 2 genes.
The model assigns no subsystems; reactions are grouped by the KEGG pathway of their KEGG reaction, so a group may be only a fragment of its pathway. Arrows are two-way because the pipeline did not curate directions.

reaction | equation | compartment | EC | gene rule | PMID
L-Phenylalanine:2-oxoglutarate aminotransferase | 2-oxoglutarate + L-phenylalanine ⇌ keto-phenylpyruvate + L-glutamate | intracellular | 2.6.1.1, 2.6.1.24, 2.6.1.42, 2.6.1.5, 2.6.1.57, 2.6.1.58, 2.6.1.60, 2.6.1.7, 2.6.1.9 | HCBAA847_0327 or HCBAA847_1115 | -
L-phenylalanine:NAD+ oxidoreductase (deaminating) | H2O + NAD(+) + L-phenylalanine ⇌ H(+) + NADH(2-) + NH4(+) + keto-phenylpyruvate | intracellular | 1.4.1.20, 1.4.1.9 | HCBAA847_0327 or HCBAA847_1115 | -
L-Phenylalanine:oxygen oxidoreductase (deaminating) | H2O + dioxygen + L-phenylalanine ⇌ NH4(+) + keto-phenylpyruvate + hydrogen peroxide | intracellular | 1.4.3.2 | HCBAA847_0327 or HCBAA847_1115 | -
L-phenylalanine:pyruvate aminotransferase | pyruvate + L-phenylalanine ⇌ keto-phenylpyruvate + L-alanine zwitterion | intracellular | 2.6.1.58 | HCBAA847_0327 or HCBAA847_1115 | -

Genes: HCBAA847_0327, HCBAA847_1115

Subsystem: Phenylalanine metabolism